bin89.mdl (vicru93/Community-scale-metabolic-modelling-in-AD): Citrate cycle (TCA cycle)
Organism: an organism or community that the file does not name
13 reactions and 29 genes.
The model file names no subsystems; reactions are grouped by the subsystem or pathway that their identifiers have in BiGG, VMH, KEGG or MetaCyc, so a group may be only a fragment of its pathway.

reaction | equation | compartment | EC | gene rule | PMID
rxn00250_c0: Pyruvate:carbon-dioxide ligase (ADP-forming) | ATP + Pyruvate + H2CO3 ⇌ ADP + Phosphate + Oxaloacetate + H+ | cytosol | 6.4.1.1 | (bin89.fa_assembly.RAST.CDS.3015_mRNA and bin89.fa_assembly.RAST.CDS.3015) or (bin89.fa_assembly.RAST.CDS.2205_mRNA and bin89.fa_assembly.RAST.CDS.2205) | -
rxn00248_c0: (S)-malate:NAD+ oxidoreductase | NAD + L-Malate ⇌ NADH + Oxaloacetate + H+ | cytosol | 1.1.1.299, 1.1.1.37 | bin89.fa_assembly.RAST.CDS.2582 and bin89.fa_assembly.RAST.CDS.2582_mRNA | -
rxn00256_c0: acetyl-CoA:oxaloacetate C-acetyltransferase (thioester-hydrolysing) | H2O + Acetyl-CoA + Oxaloacetate → CoA + H+ + Citrate | cytosol | 2.3.3.3, 4.1.3.7, 2.3.3.1, 2.3.3.16 | bin89.fa_assembly.RAST.CDS.383 and bin89.fa_assembly.RAST.CDS.383_mRNA | -
rxn00974_c0: citrate hydro-lyase (cis-aconitate-forming) | Citrate ⇌ H2O + cis-Aconitate | cytosol | 4.2.1.4, 4.2.1.3 | bin89.fa_assembly.RAST.CDS.555_mRNA and bin89.fa_assembly.RAST.CDS.555 | -
rxn01388_c0: isocitrate hydro-lyase (cis-aconitate-forming) | Isocitrate ⇌ H2O + cis-Aconitate | cytosol | 4.2.1.3 | bin89.fa_assembly.RAST.CDS.555_mRNA and bin89.fa_assembly.RAST.CDS.555 | -
rxn00285_c0: Succinate:CoA ligase (ADP-forming) | ATP + CoA + Succinate ⇌ ADP + Phosphate + Succinyl-CoA | cytosol | 6.2.1.5 | bin89.fa_assembly.RAST.CDS.674 and bin89.fa_assembly.RAST.CDS.2666_mRNA and bin89.fa_assembly.RAST.CDS.2882_mRNA and bin89.fa_assembly.RAST.CDS.674_mRNA and bin89.fa_assembly.RAST.CDS.2882 and bin89.fa_assembly.RAST.CDS.2666 | -
rxn01872_c0: succinyl-CoA:enzyme N6-(dihydrolipoyl)lysine S-succinyltransferase | Succinyl-CoA + Dihydrolipoamide ⇌ CoA + S-Succinyldihydrolipoamide | cytosol | 2.3.1.61 | bin89.fa_assembly.RAST.CDS.434 and bin89.fa_assembly.RAST.CDS.434_mRNA | -
rxn02376_c0: 3-Carboxy-1-hydroxypropyl-ThPP:lipoamde | Lipoamide + 3-Carboxy-1-hydroxypropyl-ThPP ⇌ TPP + S-Succinyldihydrolipoamide | cytosol | 1.2.4.2 | bin89.fa_assembly.RAST.CDS.435_mRNA and bin89.fa_assembly.RAST.CDS.435 | -
rxn00441_c0: 2-Oxoglutarate:Thiamin diphosphate 2-oxidoreductase(decarboxylating | 2-Oxoglutarate + TPP + H+ → CO2 + 3-Carboxy-1-hydroxypropyl-ThPP | cytosol | 1.2.4.2 | bin89.fa_assembly.RAST.CDS.435_mRNA and bin89.fa_assembly.RAST.CDS.435 | -
rxn00799_c0: (S)-malate hydro-lyase (fumarate-forming) | L-Malate ⇌ H2O + Fumarate | cytosol | 4.2.1.2 | bin89.fa_assembly.RAST.CDS.1867 and bin89.fa_assembly.RAST.CDS.1867_mRNA | -
rxn01387_c0: Isocitrate:NADP+ oxidoreductase (decarboxylating) | NADP + Isocitrate ⇌ NADPH + H+ + Oxalosuccinate | cytosol | 1.1.1.42 | bin89.fa_assembly.RAST.CDS.382 and bin89.fa_assembly.RAST.CDS.382_mRNA | -
rxn00199_c0: oxalosuccinate carboxy-lyase (2-oxoglutarate-forming) | H+ + Oxalosuccinate → CO2 + 2-Oxoglutarate | cytosol | 1.1.1.42, 4.1.1.- | bin89.fa_assembly.RAST.CDS.382 and bin89.fa_assembly.RAST.CDS.382_mRNA | -
rxn14048_c0: 2-oxoglutarate:ferredoxin oxidoreductase (decarboxylating) | CoA + 2-Oxoglutarate + 2 Oxidizedferredoxin → CO2 + H+ + Succinyl-CoA + 2 Reducedferredoxin | cytosol | 1.2.7.3 | bin89.fa_assembly.RAST.CDS.3236 and bin89.fa_assembly.RAST.CDS.1929 and bin89.fa_assembly.RAST.CDS.438 and bin89.fa_assembly.RAST.CDS.3235 and bin89.fa_assembly.RAST.CDS.437 | -